di-trans,poly-cis-undecaprenyl phosphate biosynthesis in an organism or community that the file does not name
Subsystem of miBC2022_Pumilibacter_muris_CLA_AA_M08-draft (thh32/MiMiC2), a genome-scale metabolic model of an organism or community that the file does not name. It holds 8 reactions and 1 gene.

reaction | equation | compartment | EC | gene rule | PMID
rxn04308_c0: (2E,6E)-farnesyl-diphosphate:isopentenyl-diphosphate cistransferase (adding 8 isopentenyl units) | 7 Isopentenyldiphosphate + trans,trans,cis-Geranylgeranyl diphosphate → 7 H+ + 7 PPi + Bactoprenyl diphosphate | cytosol | 2.5.1.31 | NODE_1_length_542186_cov_348.989008_442853_442164 | -
rxn33834_c0: trans,trans,cis-geranylgeranyl-diphosphate:isopentenyl-diphosphate | H+ + Isopentenyldiphosphate + trans,trans,cis-Geranylgeranyl diphosphate → PPi + ditrans,dicis-Pentaprenyl diphosphate | cytosol | 2.5.1.31 | NODE_1_length_542186_cov_348.989008_442853_442164 | -
rxn33576_c0: ditrans,dicis-pentaprenyl-diphosphate:isopentenyl-diphosphate | Isopentenyldiphosphate + ditrans,dicis-Pentaprenyl diphosphate → H+ + PPi + ditrans,tricis-Hexaprenyl diphosphate | cytosol | 2.5.1.31 | NODE_1_length_542186_cov_348.989008_442853_442164 | -
rxn33320_c0: ditrans,tricis-hexaprenyl-diphosphate:isopentenyl-diphosphate | Isopentenyldiphosphate + ditrans,tricis-Hexaprenyl diphosphate → H+ + PPi + ditrans,tetracis-Heptaprenyl diphosphate | cytosol | 2.5.1.31 | NODE_1_length_542186_cov_348.989008_442853_442164 | -
rxn33047_c0: ditrans,tetracis-heptaprenyl-diphosphate:isopentenyl-diphosphate | Isopentenyldiphosphate + ditrans,tetracis-Heptaprenyl diphosphate → H+ + PPi + ditrans,pentacis-Octaprenyl diphosphate | cytosol | 2.5.1.31 | NODE_1_length_542186_cov_348.989008_442853_442164 | -
rxn32808_c0: ditrans,pentacis-octaprenyl-diphosphate:isopentenyl-diphosphate | Isopentenyldiphosphate + ditrans,pentacis-Octaprenyl diphosphate → H+ + PPi + ditrans,hexacis-Nonaprenyl diphosphate | cytosol | 2.5.1.31 | NODE_1_length_542186_cov_348.989008_442853_442164 | -
rxn32623_c0: ditrans,hexacis-nonaprenyl-diphosphate:isopentenyl-diphosphate | Isopentenyldiphosphate + ditrans,hexacis-Nonaprenyl diphosphate → 3 H+ + PPi + all trans Decaprenyl diphosphate | cytosol | 2.5.1.31 | NODE_1_length_542186_cov_348.989008_442853_442164 | -
rxn33674_c0: Di-trans-poly-cis-decaprenylcistransferase | Isopentenyldiphosphate + all trans Decaprenyl diphosphate → H+ + PPi + Bactoprenyl diphosphate | cytosol | 2.5.1.31 | NODE_1_length_542186_cov_348.989008_442853_442164 | -